Butanoate metabolism in Citrobacter freundii ATCC 8090
Subsystem of AGORA2 Citrobacter freundii ATCC 8090, a genome-scale metabolic model of Citrobacter freundii ATCC 8090, version 2.01. It holds 8 reactions and 9 genes.

reaction | equation | compartment | EC | gene rule | PMID
Acetyl-CoA:acetoacetyl-CoA transferase, reversible | Acetoacetyl-CoA + Acetate <-> Acetoacetate + Acetyl-CoA | cytosol | 2.8.3.8 | g.23271.CDS.181 | -
(R)-3-Hydroxybutanoate:NAD+ oxidoreductase | (R)-3-hydroxybutyrate + NAD+ <-> Acetoacetate + H+ + NADH | cytosol | 1.1.1.30 | g.23271.CDS.702 | -
Acetyl-CoA:butyrate-CoA transferase, reversible | Acetate + Butanoyl-CoA <-> Acetyl-CoA + Butyrate | cytosol | 2.8.3.8 | g.23271.CDS.181 | -
acyl-CoA dehydrogenase (butanoyl-CoA) | crotonoyl-CoA(4-) + H+ + NADH <-> Butanoyl-CoA + NAD+ | cytosol | 1.3.8.1 | g.23271.CDS.2930 | -
malate decarboxylating oxidoreductase (decarboxylating) | D-Malate + NAD+ -> CO2 + NADH + Pyruvate | cytosol | 1.1.1.83 | (g.23271.CDS.4387) and (g.23271.CDS.4387) | -
acetoacetyl-CoA reductase reversible | Acetoacetyl-CoA + H+ + NADPH -> (S)-3-hydroxybutanoyl-CoA(4-) + NADP+ | cytosol | - | ((g.23271.CDS.4242)) or ((g.23271.CDS.4242)) | -
(S)-3-Hydroxybutanoyl-coa[c] 3-epimerase | (S)-3-hydroxybutanoyl-CoA(4-) <-> (R)-3-hydroxybutanoyl-CoA(4-) | cytosol | 5.1.2.3 | ((g.23271.CDS.556 or g.23271.CDS.2366 or g.23271.CDS.4000)) or ((g.23271.CDS.2366 or g.23271.CDS.556 or g.23271.CDS.4000)) | -
succinate-semialdehyde dehydrogenase (NAD), reversible | H2O + NAD+ + Succinic semialdehyde <-> 2 H+ + NADH + Succinate | cytosol | 1.2.1.16, 1.2.1.24 | g.23271.CDS.192 | -